Cardiolipin Biosynthesis CL(18:4(6Z,9Z,12Z,15Z)/18:4(6Z,9Z,12Z,15Z)/18:0/20:2(11Z,14Z)) (SMP0220071)

Organism: Homo sapiens
Category: Metabolic

Description:
Cardiolipin (CL) is an important component of the inner mitochondrial membrane where it constitutes about 20% of the total lipid composition. It is essential for the optimal function of numerous enzymes that are involved in mitochondrial energy metabolism (Wikipedia). Cardiolipin biosynthesis occurs mainly in the mitochondria, but there also exists an alternative synthesis route for CDP-diacylglycerol that takes place in the endoplasmic reticulum. This second route may supplement this pathway. All membrane-localized enzymes are coloured dark green in the image. First, dihydroxyacetone phosphate (or glycerone phosphate) from glycolysis is used by the cytosolic enzyme glycerol-3-phosphate dehydrogenase [NAD(+)] to synthesize sn-glycerol 3-phosphate. Second, the mitochondrial outer membrane enzyme glycerol-3-phosphate acyltransferase esterifies an acyl-group to the sn-1 position of sn-glycerol 3-phosphate to form 1-acyl-sn-glycerol 3-phosphate (lysophosphatidic acid or LPA). Third, the enzyme 1-acyl-sn-glycerol-3-phosphate acyltransferase converts LPA into phosphatidic acid (PA or 1,2-diacyl-sn-glycerol 3-phosphate) by esterifying an acyl-group to the sn-2 position of the glycerol backbone. PA is then transferred to the inner mitochondrial membrane to continue cardiolipin synthesis. Fourth, magnesium-dependent phosphatidate cytidylyltransferase catalyzes the conversion of PA into CDP-diacylglycerol. Fifth, CDP-diacylglycerol--glycerol-3-phosphate 3-phosphatidyltransferase synthesizes phosphatidylglycerophosphate (PGP). Sixth, phosphatidylglycerophosphatase and protein-tyrosine phosphatase dephosphorylates PGP to form phosphatidylglycerol (PG). Last, cardiolipin synthase catalyzes the synthesis of cardiolipin by transferring a phosphatidyl group from a second CDP-diacylglycerol to PG. It requires a divalent metal cation cofactor.

Reactions among these elements:
1. Dihydroxyacetone phosphate + NADH => Glycerol 3-phosphate + NAD; catalyst: Glycerol-3-phosphate dehydrogenase [NAD(+)], cytoplasmic (GPD1)
2. Stearidonoyl-CoA + Glycerol 3-phosphate => Coenzyme A + LysoPA(18:4(6Z,9Z,12Z,15Z)/0:0); catalyst: Glycerol-3-phosphate acyltransferase (GPAM)
3. LysoPA(18:4(6Z,9Z,12Z,15Z)/0:0) + Stearidonoyl-CoA => Coenzyme A + PA(18:4(6Z,9Z,12Z,15Z)/18:4(6Z,9Z,12Z,15Z)); catalyst: 1-Acyl-sn-glycerol-3-phosphate acyltransferase epsilon

Proteins:
Glycerol-3-phosphate dehydrogenase [NAD(+)], cytoplasmic (GPD1, P21695); 1-Acyl-sn-glycerol-3-phosphate acyltransferase epsilon (AGPAT5, Q9NUQ2); Phosphatidate cytidylyltransferase 2 (CDS2, O95674); CDP-diacylglycerol--glycerol-3-phosphate 3-phosphatidyltransferase, mitochondrial (PGS1, Q32NB8); Phosphatidylglycerophosphatase and protein-tyrosine phosphatase 1 (PTPMT1, Q8WUK0); Cardiolipin synthase (CRLS1, Q9UJA2); Glycerol-3-phosphate acyltransferase

Genes in the diagram:
GPAM

Metabolites:
Coenzyme A; Cytidine monophosphate; Cytidine triphosphate; Dihydroxyacetone phosphate; Glycerol 3-phosphate; Hydrogen Ion; LysoPA(18:4(6Z,9Z,12Z,15Z)/0:0); NAD; NADH; PA(18:4(6Z,9Z,12Z,15Z)/18:4(6Z,9Z,12Z,15Z)); PG(16:0/16:0); Phosphate; Pyrophosphate; Stearidonoyl-CoA; Water

References:
PMID 16678169, PMID 21173190, PMID 22409430, PMID 18238778, PMID 16460752, PMID 24549054, PMID 7772607, PMID 14702039, PMID 17974005